A KEGG organism pathway
Organism: Prosthecochloris sp. CIB 2401 (Prokaryotes > Bacteria > Chlorobiota > Prosthecochloris)
Derived from the reference map by orthology, which does not show that the pathway is active here.

## Reaction sequence 1
1) beta-D-Glucose 6-phosphate <=> D-Glucono-1,5-lactone 6-phosphate. beta-D-Glucose 6-phosphate + NADP+ <=> D-Glucono-1,5-lactone 6-phosphate + NADPH + H+ (R02736, EC 1.1.1.363, 1.1.1.49). Catalysed by glucose-6-phosphate 1-dehydrogenase: zwf (Ptc2401_01987). Alternatively: beta-D-Glucose 6-phosphate + NAD+ <=> D-Glucono-1,5-lactone 6-phosphate + NADH + H+ (R10907, EC 1.1.1.363). Catalysed by glucose-6-phosphate 1-dehydrogenase: zwf.
2) D-Glucono-1,5-lactone 6-phosphate <=> 6-Phospho-D-gluconate. D-Glucono-1,5-lactone 6-phosphate + H2O <=> 6-Phospho-D-gluconate (R02035, EC 3.1.1.31). Catalysed by 6-phosphogluconolactonase: pgl (Ptc2401_01986).
3) 6-Phospho-D-gluconate <=> D-Ribulose 5-phosphate. 6-Phospho-D-gluconate + NADP+ <=> D-Ribulose 5-phosphate + CO2 + NADPH + H+ (R01528, EC 1.1.1.44). Catalysed by 6-phosphogluconate dehydrogenase: gndA (Ptc2401_01988). Alternatively: 6-Phospho-D-gluconate + NAD+ <=> D-Ribulose 5-phosphate + CO2 + NADH + H+ (R10221, EC 1.1.1.343). Catalysed by 6-phosphogluconate dehydrogenase: gndA.

## Reaction sequence 2 (genes listed for only part of it)
1) Acetyl-CoA <=> Pyruvate. 2 Reduced ferredoxin + Acetyl-CoA + CO2 + 2 H+ <=> 2 Oxidized ferredoxin + Pyruvate + CoA (R01196, EC 1.2.7.1, 1.2.7.11). Catalysed by 2-oxoglutarate/2-oxoacid ferredoxin oxidoreductase subunit alpha: korA (Ptc2401_00275); 2-oxoglutarate/2-oxoacid ferredoxin oxidoreductase subunit beta: korB (Ptc2401_00274); pyruvate-ferredoxin/flavodoxin oxidoreductase: nifJ (Ptc2401_00553). Alternatively: Pyruvate + CoA + Oxidized flavodoxin <=> Acetyl-CoA + CO2 + Reduced flavodoxin (R10866, EC 1.2.8.1). Catalysed by pyruvate-ferredoxin/flavodoxin oxidoreductase: nifJ.
2) Pyruvate <=> Phosphoenolpyruvate. ATP + Pyruvate + Orthophosphate <=> AMP + Phosphoenolpyruvate + Diphosphate (R00206, EC 2.7.9.1). Catalysed by pyruvate, orthophosphate dikinase: ppdK (Ptc2401_01847).
3) Phosphoenolpyruvate <=> Oxaloacetate. Reaction R00345. No gene is listed for this step.
- Alternative to steps 2-3: Pyruvate <=> Oxaloacetate. ATP + Pyruvate + HCO3- <=> ADP + Orthophosphate + Oxaloacetate (R00344, EC 6.4.1.1). Catalysed by pyruvate carboxylase subunit B: cfiA (Ptc2401_01011).
4) Oxaloacetate <=> (S)-Malate. (S)-Malate + NAD+ <=> Oxaloacetate + NADH + H+ (R00342, EC 1.1.1.37). Catalysed by malate dehydrogenase: mdh (Ptc2401_00606).
5) (S)-Malate <=> Fumarate. (S)-Malate <=> Fumarate + H2O (R01082, EC 4.2.1.2). Catalysed by fumarate hydratase subunit alpha: ttdA (Ptc2401_00818); fumarate hydratase subunit beta: fumB (Ptc2401_00817); fumarate hydratase, class II: fumC (Ptc2401_00999).
6) Fumarate <=> Succinate. Quinone + Succinate <=> Hydroquinone + Fumarate (R02164, EC 1.3.5.1). Catalysed by succinate dehydrogenase flavoprotein subunit: sdhA_1 (Ptc2401_00230), sdhA_2 (Ptc2401_02269); succinate dehydrogenase iron-sulfur subunit: frdB (Ptc2401_00231), sdhB (Ptc2401_01567); succinate dehydrogenase cytochrome b subunit: Ptc2401_00232, Ptc2401_02271; succinate dehydrogenase membrane anchor subunit: Ptc2401_02270.
7) Succinate <=> Succinyl-CoA. ATP + Succinate + CoA <=> ADP + Orthophosphate + Succinyl-CoA (R00405, EC 6.2.1.5). Catalysed by succinyl-CoA synthetase alpha subunit: sucD_1 (Ptc2401_00421); succinyl-CoA synthetase beta subunit: sucC_2 (Ptc2401_01756).
8) Succinyl-CoA <=> 2-Oxoglutarate. 2 Reduced ferredoxin + Succinyl-CoA + CO2 + 2 H+ <=> 2 Oxidized ferredoxin + 2-Oxoglutarate + CoA (R01197, EC 1.2.7.11, 1.2.7.3). Catalysed by 2-oxoglutarate/2-oxoacid ferredoxin oxidoreductase subunit alpha: korA; 2-oxoglutarate/2-oxoacid ferredoxin oxidoreductase subunit beta: korB.
9) 2-Oxoglutarate <=> Isocitrate. Isocitrate + NADP+ <=> 2-Oxoglutarate + CO2 + NADPH + H+ (R00267, EC 1.1.1.42). Catalysed by isocitrate dehydrogenase: icd2 (Ptc2401_00496).
10) Isocitrate <=> cis-Aconitate. Isocitrate <=> cis-Aconitate + H2O (R01900, EC 4.2.1.3). Catalysed by aconitate hydratase 2 / 2-methylisocitrate dehydratase: acnB (Ptc2401_01637).
11) cis-Aconitate <=> Citrate. Citrate <=> cis-Aconitate + H2O (R01325, EC 4.2.1.3). Catalysed by aconitate hydratase 2 / 2-methylisocitrate dehydratase: acnB.
12) Citrate <=> (3S)-Citryl-CoA. Reaction R01322. No gene is listed for this step.
13) (3S)-Citryl-CoA <=> Oxaloacetate + Acetyl-CoA. Reaction R00354. No gene is listed for this step.
- Alternative to steps 12-13: Citrate <=> Acetyl-CoA. ATP + Citrate + CoA <=> ADP + Orthophosphate + Acetyl-CoA + Oxaloacetate (R00352, EC 2.3.3.8). Catalysed by ATP-citrate lyase alpha-subunit: sucD_2 (Ptc2401_01123); ATP-citrate lyase beta-subunit: sucC_1 (Ptc2401_01122).

## Reaction sequence 3 (genes listed for only part of it)
1) beta-D-Glucose 6-phosphate <=> D-Glucono-1,5-lactone 6-phosphate. Reaction R02736 (zwf), as in step 1 of reaction sequence 1. Alternatively: Reaction R10907 (zwf), as in step 1 of reaction sequence 1.
2) D-Glucono-1,5-lactone 6-phosphate <=> 6-Phospho-D-gluconate. Reaction R02035 (pgl), as in step 2 of reaction sequence 1.
3) 6-Phospho-D-gluconate <=> D-Ribulose 5-phosphate. Reaction R01528 (gndA), as in step 3 of reaction sequence 1. Alternatively: Reaction R10221 (gndA), as in step 3 of reaction sequence 1.
4) D-Ribulose 5-phosphate <=> D-Xylulose 5-phosphate (R01529, EC 5.1.3.1). Catalysed by ribulose-phosphate 3-epimerase: rpe (Ptc2401_00512).
5) From the product of step 3: D-Ribulose 5-phosphate <=> D-Ribose 5-phosphate. D-Ribose 5-phosphate <=> D-Ribulose 5-phosphate (R01056, EC 5.3.1.6). Catalysed by ribose 5-phosphate isomerase B: rpiB (Ptc2401_01095).
6) D-Ribose 5-phosphate + D-Xylulose 5-phosphate <=> Sedoheptulose 7-phosphate + D-Glyceraldehyde 3-phosphate. Sedoheptulose 7-phosphate + D-Glyceraldehyde 3-phosphate <=> D-Ribose 5-phosphate + D-Xylulose 5-phosphate (R01641, EC 2.2.1.1). Catalysed by transketolase: tktB (Ptc2401_00784), dxs_2 (Ptc2401_00975), tkt (Ptc2401_01985).
7) Sedoheptulose 7-phosphate + D-Glyceraldehyde 3-phosphate <=> D-Erythrose 4-phosphate + D-Fructose 6-phosphate. Reaction R08575. No gene is listed for this step.
8) D-Erythrose 4-phosphate + D-Xylulose 5-phosphate <=> D-Fructose 6-phosphate + D-Glyceraldehyde 3-phosphate. D-Fructose 6-phosphate + D-Glyceraldehyde 3-phosphate <=> D-Erythrose 4-phosphate + D-Xylulose 5-phosphate (R01067, EC 2.2.1.1). Catalysed by transketolase: tktB, dxs_2, tkt.
9) D-Fructose 6-phosphate <=> alpha-D-Glucose 6-phosphate. alpha-D-Glucose 6-phosphate <=> D-Fructose 6-phosphate (R13199, EC 5.3.1.9). Catalysed by glucose-6-phosphate isomerase: pgi (Ptc2401_01293).
10) alpha-D-Glucose 6-phosphate <=> beta-D-Glucose 6-phosphate (R02739, EC 5.3.1.9). Catalysed by glucose-6-phosphate isomerase: pgi.

## Reaction sequence 4 (genes listed for only part of it)
1) CO2 + D-Ribulose 1,5-bisphosphate <=> 3-Phospho-D-glycerate. D-Ribulose 1,5-bisphosphate + CO2 + H2O <=> 2 3-Phospho-D-glycerate (R00024, EC 4.1.1.39). Catalysed by ribulose-bisphosphate carboxylase large chain: Ptc2401_01898.
2) 3-Phospho-D-glycerate <=> 3-Phospho-D-glyceroyl phosphate. ATP + 3-Phospho-D-glycerate <=> ADP + 3-Phospho-D-glyceroyl phosphate (R01512, EC 2.7.2.3). Catalysed by phosphoglycerate kinase: pgk (Ptc2401_02290).
3) 3-Phospho-D-glyceroyl phosphate <=> D-Glyceraldehyde 3-phosphate. D-Glyceraldehyde 3-phosphate + Orthophosphate + NAD+ <=> 3-Phospho-D-glyceroyl phosphate + NADH + H+ (R01061, EC 1.2.1.12). Catalysed by glyceraldehyde 3-phosphate dehydrogenase (phosphorylating): gap (Ptc2401_00629).
4) D-Glyceraldehyde 3-phosphate <=> Glycerone phosphate (R01015, EC 5.3.1.1). Catalysed by triosephosphate isomerase (TIM): tpiA (Ptc2401_00648).
5) D-Glyceraldehyde 3-phosphate + Glycerone phosphate <=> D-Fructose 1,6-bisphosphate. D-Fructose 1,6-bisphosphate <=> Glycerone phosphate + D-Glyceraldehyde 3-phosphate (R01068, EC 4.1.2.13). Catalysed by fructose-bisphosphate aldolase, class II: fda (Ptc2401_01098).
6) D-Fructose 1,6-bisphosphate <=> D-Fructose 6-phosphate. D-Fructose 1,6-bisphosphate + H2O <=> D-Fructose 6-phosphate + Orthophosphate (R00762, EC 3.1.3.11). Catalysed by fructose-1,6-bisphosphatase I: fbp (Ptc2401_01836).
7) D-Fructose 6-phosphate + D-Glyceraldehyde 3-phosphate <=> D-Erythrose 4-phosphate + D-Xylulose 5-phosphate. Reaction R01067 (tktB, dxs_2, tkt), as in step 8 of reaction sequence 3.
8) D-Erythrose 4-phosphate + Glycerone phosphate <=> Sedoheptulose 1,7-bisphosphate. Sedoheptulose 1,7-bisphosphate <=> Glycerone phosphate + D-Erythrose 4-phosphate (R01829, EC 4.1.2.13). Catalysed by fructose-bisphosphate aldolase, class II: fda.
9) From the product of step 7: D-Erythrose 4-phosphate + D-Fructose 6-phosphate <=> Sedoheptulose 7-phosphate + D-Glyceraldehyde 3-phosphate. Reaction R08575. No gene is listed for this step.
10) From the product of step 8: Sedoheptulose 1,7-bisphosphate <=> Sedoheptulose 7-phosphate. Reaction R01845. No gene is listed for this step.
11) Sedoheptulose 7-phosphate + D-Glyceraldehyde 3-phosphate <=> D-Ribose 5-phosphate + D-Xylulose 5-phosphate. Reaction R01641 (tktB, dxs_2, tkt), as in step 6 of reaction sequence 3.
12) D-Ribose 5-phosphate <=> D-Ribulose 5-phosphate. Reaction R01056 (rpiB), as in step 5 of reaction sequence 3.
13) From the product of step 11: D-Xylulose 5-phosphate <=> D-Ribulose 5-phosphate. Reaction R01529 (rpe), as in step 4 of reaction sequence 3.
14) D-Ribulose 5-phosphate <=> D-Ribulose 1,5-bisphosphate. Reaction R01523. No gene is listed for this step.

## Reaction sequence 5 (genes listed for only part of it)
1) Sulfate <=> Adenylyl sulfate. Reaction R00529. No gene is listed for this step.
2) Adenylyl sulfate <=> Sulfite. Reaction R08553. No gene is listed for this step.
3) Sulfite <=> Protein-trisulfide. Protein-trisulfide + NAD+ + 3 H2O <=> Protein dithiol + Sulfite + NADH + H+ (R00861, EC 1.8.1.22). Catalysed by dissimilatory sulfite reductase alpha subunit: dsvA (Ptc2401_00028); dissimilatory sulfite reductase beta subunit: dsvB (Ptc2401_00029); dissimilatory sulfite reductase flavoprotein subunit: preT (Ptc2401_00030).
4) Protein-trisulfide <=> Hydrogen sulfide. Hydrogen sulfide + Protein dithiol + 2 p-Benzoquinone <=> Protein-trisulfide + 2 Hydroquinone (R13227, EC 1.8.5.10). Catalysed by [DsrC]-trisulfide reductase subunit M: Ptc2401_00036; [DsrC]-trisulfide reductase subunit K: Ptc2401_00037; [DsrC]-trisulfide reductase subunit O: ttrB_1 (Ptc2401_00039); [DsrC]-trisulfide reductase subunit P: Ptc2401_00040.

## Further reactions
- Acetyl-CoA <=> Malonyl-CoA. ATP + Acetyl-CoA + HCO3- <=> ADP + Orthophosphate + Malonyl-CoA (R00742, EC 6.4.1.2). Catalysed by acetyl-CoA carboxylase, biotin carboxylase subunit: accC (Ptc2401_00269); acetyl-CoA carboxylase carboxyl transferase subunit alpha: accA (Ptc2401_00273); acetyl-CoA carboxylase carboxyl transferase subunit beta: accD (Ptc2401_01930); acetyl-CoA carboxylase biotin carboxyl carrier protein: accB (Ptc2401_00270).
- Oxaloacetate + Acetyl-CoA <=> Citrate. Citrate + CoA <=> Acetyl-CoA + H2O + Oxaloacetate (R00351, EC 2.3.3.1). Catalysed by citrate synthase: aarA (Ptc2401_01958).
- Isocitrate <=> Oxalosuccinate. Isocitrate + NADP+ <=> Oxalosuccinate + NADPH + H+ (R01899, EC 1.1.1.42). Catalysed by isocitrate dehydrogenase: icd2.
- Oxalosuccinate <=> 2-Oxoglutarate. Oxalosuccinate <=> 2-Oxoglutarate + CO2 (R00268, EC 1.1.1.42). Catalysed by isocitrate dehydrogenase: icd2.
- 2-Oxoglutarate <=> L-Glutamate. L-Glutamate + NADP+ + H2O <=> 2-Oxoglutarate + Ammonia + NADPH + H+ (R00248, EC 1.4.1.13, 1.4.1.4). Catalysed by glutamate dehydrogenase (NADP+): gdhA (Ptc2401_00744); glutamate synthase (NADPH) large chain: gltB_2 (Ptc2401_01751); glutamate synthase (NADPH) small chain: gltD (Ptc2401_00453), gltB_1 (Ptc2401_01750).
- 5-Oxopentanoate <=> Glutarate. 5-Oxopentanoate + NAD+ + H2O <=> Glutarate + NADH + H+ (R02401, EC 1.2.1.20). Catalysed by succinate-semialdehyde dehydrogenase / glutarate-semialdehyde dehydrogenase: sad (Ptc2401_01947).
- Glycine <=> L-Serine. 5,10-Methylenetetrahydrofolate + Glycine + H2O <=> Tetrahydrofolate + L-Serine (R00945, EC 2.1.2.1). Catalysed by glycine hydroxymethyltransferase: glyA (Ptc2401_00594).
- 2-Phospho-D-glycerate <=> Phosphoenolpyruvate. 2-Phospho-D-glycerate <=> Phosphoenolpyruvate + H2O (R00658, EC 4.2.1.11). Catalysed by enolase 1/2/3: eno (Ptc2401_00255).
- Acetate <=> Acetyl-CoA. ATP + Acetate + CoA <=> AMP + Diphosphate + Acetyl-CoA (R00235, EC 6.2.1.1). Catalysed by acetyl-CoA synthetase: acsA (Ptc2401_00533).
- 10-Formyltetrahydrofolate <=> 5,10-Methenyltetrahydrofolate. 5,10-Methenyltetrahydrofolate + H2O <=> 10-Formyltetrahydrofolate + H+ (R01655, EC 3.5.4.9). Catalysed by methylenetetrahydrofolate dehydrogenase (NADP+) / methenyltetrahydrofolate cyclohydrolase: folD (Ptc2401_01209).
- 5,10-Methenyltetrahydrofolate <=> 5,10-Methylenetetrahydrofolate. 5,10-Methylenetetrahydrofolate + NADP+ <=> 5,10-Methenyltetrahydrofolate + NADPH (R01220, EC 1.5.1.5). Catalysed by methylenetetrahydrofolate dehydrogenase (NADP+) / methenyltetrahydrofolate cyclohydrolase: folD.
- 5,10-Methylenetetrahydrofolate <=> 5-Methyltetrahydrofolate. 5-Methyltetrahydrofolate + NAD+ <=> 5,10-Methylenetetrahydrofolate + NADH + H+ (R07168, EC 1.5.1.54). Catalysed by methylenetetrahydrofolate reductase (NADH): metF (Ptc2401_00705).
- (2R)-3-Sulfolactate <=> 3-Sulfopyruvate. (2R)-3-Sulfolactate + NAD+ <=> 3-Sulfopyruvate + NADH + H+ (R07136, EC 1.1.1.37). Catalysed by malate dehydrogenase: mdh.
- L-Aspartate <=> 4-Phospho-L-aspartate. ATP + L-Aspartate <=> ADP + 4-Phospho-L-aspartate (R00480, EC 2.7.2.4). Catalysed by aspartate kinase: lysC (Ptc2401_02193); bifunctional aspartokinase / homoserine dehydrogenase 1: thrA (Ptc2401_00243).
- 4-Phospho-L-aspartate <=> L-Aspartate 4-semialdehyde. L-Aspartate 4-semialdehyde + Orthophosphate + NADP+ <=> 4-Phospho-L-aspartate + NADPH + H+ (R02291, EC 1.2.1.11). Catalysed by aspartate-semialdehyde dehydrogenase: asd (Ptc2401_02025).
- D-Fructose 6-phosphate <=> D-Fructose 1,6-bisphosphate. ATP + D-Fructose 6-phosphate <=> ADP + D-Fructose 1,6-bisphosphate (R00756, EC 2.7.1.11). Catalysed by 6-phosphofructokinase 1: pfkA1 (Ptc2401_00571).
- Thiosulfate <=> Sulfate. Thiosulfate + 5 H2O + 8 Ferricytochrome c <=> 2 Sulfate + 8 Ferrocytochrome c + 10 H+ (R10151). Catalysed by L-cysteine S-thiosulfotransferase: Ptc2401_00852; L-cysteine S-thiosulfotransferase: Ptc2401_00849; S-sulfosulfanyl-L-cysteine sulfohydrolase: yfkN_2 (Ptc2401_00854); sulfur-oxidizing protein SoxY: Ptc2401_00008, Ptc2401_00850; sulfur-oxidizing protein SoxZ: Ptc2401_00009, Ptc2401_00851.
- Hydrogen sulfide <=> Sulfur. Hydrogen sulfide + 2 Ferricytochrome c <=> Sulfur + 2 Ferrocytochrome c + 2 H+ (R09499, EC 1.8.2.3). Catalysed by sulfide dehydrogenase [flavocytochrome c] flavoprotein chain: fccB_1 (Ptc2401_00011), fccB_2 (Ptc2401_00848); cytochrome subunit of sulfide dehydrogenase: fccA (Ptc2401_00010).
- (Z)-But-2-ene-1,2,3-tricarboxylate <=> (2S,3R)-3-Hydroxybutane-1,2,3-tricarboxylate. (2S,3R)-3-Hydroxybutane-1,2,3-tricarboxylate <=> (Z)-But-2-ene-1,2,3-tricarboxylate + H2O (R04425, EC 4.2.1.99). Catalysed by aconitate hydratase 2 / 2-methylisocitrate dehydratase: acnB.
- Acetaldehyde <=> Acetate. Acetaldehyde + NAD+ + H2O <=> Acetate + NADH + H+ (R00710, EC 1.2.1.3). Catalysed by aldehyde dehydrogenase (NAD+): alkH (Ptc2401_01993).
- Acetylene <=> Ethylene. Acetylene + Reduced ferredoxin + 2 H+ + ATP + H2O <=> Ethylene + Oxidized ferredoxin + ADP + Orthophosphate (R05496, EC 1.18.6.1). Catalysed by nitrogenase molybdenum-iron protein alpha chain: nifD_2 (Ptc2401_01796); nitrogenase iron protein NifH: nifH1_2 (Ptc2401_01799); nitrogenase molybdenum-iron protein beta chain: nifK_2 (Ptc2401_01795).
- 3-Phosphonopyruvate <=> Phosphonoacetaldehyde. 3-Phosphonopyruvate <=> Phosphonoacetaldehyde + CO2 (R04053, EC 4.1.1.82). Catalysed by phosphonopyruvate decarboxylase: ilvB_1 (Ptc2401_00815).
- Pyruvate <=> Acetyl-CoA. Pyruvate + CoA + NAD+ <=> Acetyl-CoA + CO2 + NADH + H+ (R00209, EC 1.2.1.104). Catalysed by dihydrolipoyl dehydrogenase: pdhD (Ptc2401_00748).
- Succinate semialdehyde <=> Succinate. Succinate semialdehyde + NAD+ + H2O <=> Succinate + NADH + H+ (R00713, EC 1.2.1.16). Catalysed by succinate-semialdehyde dehydrogenase / glutarate-semialdehyde dehydrogenase: sad.
- Succinate semialdehyde <=> Succinate. Succinate semialdehyde + NADP+ + H2O <=> Succinate + NADPH + H+ (R00714, EC 1.2.1.16, 1.2.1.79). Catalysed by succinate-semialdehyde dehydrogenase / glutarate-semialdehyde dehydrogenase: sad.
- Oxaloacetate <=> Phosphoenolpyruvate. GTP + Oxaloacetate <=> GDP + Phosphoenolpyruvate + CO2 (R00431, EC 4.1.1.32). Catalysed by phosphoenolpyruvate carboxykinase (GTP): pckG (Ptc2401_00049).
- Oxaloacetate <=> Phosphoenolpyruvate. ITP + Oxaloacetate <=> IDP + Phosphoenolpyruvate + CO2 (R00726, EC 4.1.1.32). Catalysed by phosphoenolpyruvate carboxykinase (GTP): pckG.
- L-Glutamate <=> L-Glutamine. 2 L-Glutamate + NADP+ <=> L-Glutamine + 2-Oxoglutarate + NADPH + H+ (R00114, EC 1.4.1.13). Catalysed by glutamate synthase (NADPH) large chain: gltB_2; glutamate synthase (NADPH) small chain: gltD, gltB_1.
- 2-Oxoglutarate <=> Succinyl-CoA. 2-Oxoglutarate + CoA + NAD+ <=> Succinyl-CoA + CO2 + NADH + H+ (R08549, EC 1.2.1.105). Catalysed by dihydrolipoyl dehydrogenase: pdhD.
- L-Glutamate <=> L-Glutamyl-tRNA(Glu). tRNA(Glu) + L-Glutamate + ATP <=> L-Glutamyl-tRNA(Glu) + Diphosphate + AMP (R05578, EC 6.1.1.17, 6.1.1.24). Catalysed by glutamyl-tRNA synthetase: gltX (Ptc2401_01881).
- L-Glutamyl-tRNA(Glu) <=> (S)-4-Amino-5-oxopentanoate. L-Glutamyl-tRNA(Glu) + NADPH + H+ <=> (S)-4-Amino-5-oxopentanoate + tRNA(Glu) + NADP+ (R04109, EC 1.2.1.70). Catalysed by glutamyl-tRNA reductase: hemA (Ptc2401_00664).
- (S)-4-Amino-5-oxopentanoate <=> 5-Aminolevulinate. 5-Aminolevulinate <=> (S)-4-Amino-5-oxopentanoate (R02272, EC 5.4.3.8). Catalysed by glutamate-1-semialdehyde 2,1-aminomutase: hemL (Ptc2401_00153).
- 5-Aminolevulinate <=> Porphobilinogen. 2 5-Aminolevulinate <=> Porphobilinogen + 2 H2O (R00036, EC 4.2.1.24). Catalysed by porphobilinogen synthase: hemB (Ptc2401_00659).
- Porphobilinogen <=> Hydroxymethylbilane. 4 Porphobilinogen + H2O <=> Hydroxymethylbilane + 4 Ammonia (R00084, EC 2.5.1.61). Catalysed by hydroxymethylbilane synthase: hemC (Ptc2401_00663).
- Hydroxymethylbilane <=> Uroporphyrinogen III. Hydroxymethylbilane <=> Uroporphyrinogen III + H2O (R03165, EC 4.2.1.75). Catalysed by uroporphyrinogen-III synthase: Ptc2401_00662; uroporphyrinogen III methyltransferase / synthase: nasF (Ptc2401_00042).
- Uroporphyrinogen III <=> Precorrin 2. 2 S-Adenosyl-L-methionine + Uroporphyrinogen III <=> 2 S-Adenosyl-L-homocysteine + Precorrin 2 (R03194, EC 2.1.1.107). Catalysed by uroporphyrin-III C-methyltransferase: sumT (Ptc2401_01278); uroporphyrinogen III methyltransferase / synthase: nasF.
- D-Ribose 5-phosphate <=> 5-Phospho-alpha-D-ribose 1-diphosphate. ATP + D-Ribose 5-phosphate <=> AMP + 5-Phospho-alpha-D-ribose 1-diphosphate (R01049, EC 2.7.6.1). Catalysed by ribose-phosphate pyrophosphokinase: prs (Ptc2401_00711).
- Glutaconyl-1-CoA <=> Crotonoyl-CoA. Glutaconyl-1-CoA <=> Crotonoyl-CoA + CO2 (R03028, EC 1.3.8.6, 7.2.4.5). Catalysed by carboxybiotin decarboxylase: gcdB (Ptc2401_01012).
- L-Serine <=> O-Acetyl-L-serine. L-Serine + Acetyl-CoA <=> O-Acetyl-L-serine + CoA (R00586, EC 2.3.1.30). Catalysed by serine O-acetyltransferase: cysE_1 (Ptc2401_00657), cysE_2 (Ptc2401_01133), cysE_3 (Ptc2401_01136).
- Hydrogen sulfide + O-Acetyl-L-serine <=> Acetate + L-Cysteine. O-Acetyl-L-serine + Hydrogen sulfide <=> L-Cysteine + Acetate (R00897, EC 2.5.1.47). Catalysed by cysteine synthase: cysK1 (Ptc2401_02063).
- L-Serine <=> 5,10-Methylenetetrahydromethanopterin. L-Serine + 5,6,7,8-Tetrahydromethanopterin <=> 5,10-Methylenetetrahydromethanopterin + Glycine + H2O (R09099, EC 2.1.2.1). Catalysed by glycine hydroxymethyltransferase: glyA.
- 2-Phospho-D-glycerate <=> 3-Phospho-D-glycerate (R01518, EC 5.4.2.11). Catalysed by 2,3-bisphosphoglycerate-dependent phosphoglycerate mutase: gpmA (Ptc2401_01752).
- alpha-D-Glucose 6-phosphate <=> beta-D-Fructose 6-phosphate (R02740, EC 5.3.1.9). Catalysed by glucose-6-phosphate isomerase: pgi.
- Coenzyme F420 <=> Coenzyme F420-3. ATP + Coenzyme F420 + L-Glutamate <=> ADP + Coenzyme F420-3 + Orthophosphate (R09401, EC 6.3.2.32). Catalysed by gamma-F420-2:alpha-L-glutamate ligase: lysX_1 (Ptc2401_00937).
- L-Aspartate 4-semialdehyde <=> (2S,4S)-4-Hydroxy-2,3,4,5-tetrahydrodipicolinate. L-Aspartate 4-semialdehyde + Pyruvate <=> (2S,4S)-4-Hydroxy-2,3,4,5-tetrahydrodipicolinate + H2O (R10147, EC 4.3.3.7). Catalysed by 4-hydroxy-tetrahydrodipicolinate synthase: dapA (Ptc2401_00557).
- Ammonia <=> L-Glutamine. ATP + L-Glutamate + Ammonia <=> ADP + Orthophosphate + L-Glutamine (R00253, EC 6.3.1.2). Catalysed by glutamine synthetase: Ptc2401_00678.
- 3'-Phosphoadenylyl sulfate <=> Adenylyl sulfate. 3'-Phosphoadenylyl sulfate + H2O <=> Adenylyl sulfate + Orthophosphate (R00508, EC 3.1.3.7). Catalysed by 3'(2'), 5'-bisphosphate nucleotidase: cysQ_1 (Ptc2401_01321), cysQ_2 (Ptc2401_01874); bifunctional oligoribonuclease and PAP phosphatase NrnA: nrnA (Ptc2401_01059).
- O-Succinyl-L-homoserine + Hydrogen sulfide <=> L-Homocysteine + Succinate (R01288, EC 2.5.1.48). Catalysed by cystathionine gamma-synthase: metC (Ptc2401_00866).
- Hydrogen sulfide <=> Polysulfide. n Hydrogen sulfide + n Quinone <=> Polysulfide + n Hydroquinone (R10152, EC 1.8.5.4). Catalysed by sulfide:quinone oxidoreductase: Ptc2401_02179.
- Nitrogen <=> Ammonia. 16 ATP + Nitrogen + 8 Reduced ferredoxin + 8 H+ + 16 H2O <=> 16 Orthophosphate + 16 ADP + 8 Oxidized ferredoxin + 2 Ammonia + Hydrogen (R05185, EC 1.18.6.1). Catalysed by nitrogenase molybdenum-iron protein alpha chain: nifD_2; nitrogenase iron protein NifH: nifH1_2; nitrogenase molybdenum-iron protein beta chain: nifK_2.
- Thiosulfate <=> Hydrogen sulfide. Thiosulfate + Menaquinol <=> Sulfite + Hydrogen sulfide + Menaquinone (R10149, EC 1.8.5.5). Catalysed by thiosulfate reductase / polysulfide reductase chain A: psrA (Ptc2401_02170).
- UDP-glucose <=> UDP-glucuronate. UDP-glucose + H2O + 2 NAD+ <=> UDP-glucuronate + 2 NADH + 2 H+ (R00286, EC 1.1.1.22). Catalysed by UDPglucose 6-dehydrogenase: tuaD (Ptc2401_01064).
- Trithionate <=> HSO3-. Trithionate + HO- + NAD+ + 2 H2O <=> 3 HSO3- + NADH + H+ (R00295, EC 1.8.1.22). Catalysed by dissimilatory sulfite reductase alpha subunit: dsvA; dissimilatory sulfite reductase beta subunit: dsvB; dissimilatory sulfite reductase flavoprotein subunit: preT.
- O-Phospho-L-serine <=> L-Serine. O-Phospho-L-serine + H2O <=> L-Serine + Orthophosphate (R00582, EC 3.1.3.3). Catalysed by phosphoserine phosphatase: serB (Ptc2401_00283).
- D-Fructose 1-phosphate <=> Glycerone phosphate. D-Fructose 1-phosphate <=> Glycerone phosphate + D-Glyceraldehyde (R02568, EC 4.1.2.13). Catalysed by fructose-bisphosphate aldolase, class II: fda.
- beta-D-Glucose <=> D-Glucono-1,5-lactone. beta-D-Glucose + NAD+ <=> D-Glucono-1,5-lactone + NADH + H+ (R01520, EC 1.1.1.47). Catalysed by glucose 1-dehydrogenase: ycdF (Ptc2401_01897).
- beta-D-Glucose <=> D-Glucono-1,5-lactone. beta-D-Glucose + NADP+ <=> D-Glucono-1,5-lactone + NADPH + H+ (R01521, EC 1.1.1.47). Catalysed by glucose 1-dehydrogenase: ycdF.
- beta-D-Glucose <=> beta-D-Glucose 6-phosphate. ATP + beta-D-Glucose <=> ADP + beta-D-Glucose 6-phosphate (R01600, EC 2.7.1.2). Catalysed by glucokinase: glcK (Ptc2401_02071).
- alpha-D-Glucose <=> alpha-D-Glucose 6-phosphate. ATP + alpha-D-Glucose <=> ADP + alpha-D-Glucose 6-phosphate (R01786, EC 2.7.1.2). Catalysed by glucokinase: glcK.
- D-Glucose 1-phosphate <=> alpha-D-Glucose 6-phosphate (R00959, EC 5.4.2.2). Catalysed by phosphoglucomutase: pgm (Ptc2401_00993).
- Benzoyl phosphate <=> Benzoate. Benzoyl phosphate + H2O <=> Benzoate + Orthophosphate (R01421, EC 3.6.1.7). Catalysed by acylphosphatase: acyP (Ptc2401_00078).
- L-Homoserine <=> O-Phospho-L-homoserine. ATP + L-Homoserine <=> ADP + O-Phospho-L-homoserine (R01771, EC 2.7.1.39). Catalysed by homoserine kinase: thrB (Ptc2401_00240).
- O-Phospho-L-homoserine <=> L-Threonine. O-Phospho-L-homoserine + H2O <=> L-Threonine + Orthophosphate (R01466, EC 4.2.3.1). Catalysed by threonine synthase: thrC (Ptc2401_00239).
- L-Homoserine <=> L-Aspartate 4-semialdehyde. L-Homoserine + NAD+ <=> L-Aspartate 4-semialdehyde + NADH + H+ (R01773, EC 1.1.1.3). Catalysed by bifunctional aspartokinase / homoserine dehydrogenase 1: thrA.
- L-Homoserine <=> L-Aspartate 4-semialdehyde. L-Homoserine + NADP+ <=> L-Aspartate 4-semialdehyde + NADPH + H+ (R01775, EC 1.1.1.3). Catalysed by bifunctional aspartokinase / homoserine dehydrogenase 1: thrA.
- L-Homoserine <=> O-Succinyl-L-homoserine. Succinyl-CoA + L-Homoserine <=> CoA + O-Succinyl-L-homoserine (R01777, EC 2.3.1.46). Catalysed by homoserine O-acetyltransferase/O-succinyltransferase: metX (Ptc2401_01599).
- LL-2,6-Diaminoheptanedioate <=> meso-2,6-Diaminoheptanedioate (R02735, EC 5.1.1.7). Catalysed by diaminopimelate epimerase: dapF (Ptc2401_00250).
- meso-2,6-Diaminoheptanedioate <=> L-Lysine. meso-2,6-Diaminoheptanedioate <=> L-Lysine + CO2 (R00451, EC 4.1.1.20). Catalysed by diaminopimelate decarboxylase: lysA (Ptc2401_00704).
- D-Fructose <=> D-Fructose 1-phosphate. Protein N(pi)-phospho-L-histidine + D-Fructose <=> Protein histidine + D-Fructose 1-phosphate (R03232, EC 2.7.1.202). Catalysed by fructose PTS system EIIA component: fruA (Ptc2401_00376).
- D-Allose 6-phosphate <=> D-Allulose 6-phosphate (R09030, EC 5.3.1.6). Catalysed by ribose 5-phosphate isomerase B: rpiB.
- 2,3,4,5-Tetrahydrodipicolinate <=> (2S,4S)-4-Hydroxy-2,3,4,5-tetrahydrodipicolinate. 2,3,4,5-Tetrahydrodipicolinate + NAD+ + H2O <=> (2S,4S)-4-Hydroxy-2,3,4,5-tetrahydrodipicolinate + NADH + H+ (R04198, EC 1.17.1.8). Catalysed by 4-hydroxy-tetrahydrodipicolinate reductase: dapB (Ptc2401_01972).
- 2,3,4,5-Tetrahydrodipicolinate <=> (2S,4S)-4-Hydroxy-2,3,4,5-tetrahydrodipicolinate. 2,3,4,5-Tetrahydrodipicolinate + NADP+ + H2O <=> (2S,4S)-4-Hydroxy-2,3,4,5-tetrahydrodipicolinate + NADPH + H+ (R04199, EC 1.17.1.8). Catalysed by 4-hydroxy-tetrahydrodipicolinate reductase: dapB.
- 2,3,4,5-Tetrahydrodipicolinate <=> N-Succinyl-2-L-amino-6-oxoheptanedioate. Succinyl-CoA + 2,3,4,5-Tetrahydrodipicolinate + H2O <=> CoA + N-Succinyl-2-L-amino-6-oxoheptanedioate (R04365, EC 2.3.1.117). Catalysed by 2,3,4,5-tetrahydropyridine-2,6-dicarboxylate N-succinyltransferase: dapD (Ptc2401_00019).
- N-Succinyl-LL-2,6-diaminoheptanedioate <=> N-Succinyl-2-L-amino-6-oxoheptanedioate. N-Succinyl-LL-2,6-diaminoheptanedioate + 2-Oxoglutarate <=> N-Succinyl-2-L-amino-6-oxoheptanedioate + L-Glutamate (R04475, EC 2.6.1.17). Catalysed by acetylornithine/N-succinyldiaminopimelate aminotransferase: argD (Ptc2401_01764).
- Chloroacetaldehyde <=> Chloroacetic acid. Chloroacetaldehyde + NAD+ + H2O <=> Chloroacetic acid + NADH + H+ (R05286, EC 1.2.1.3). Catalysed by aldehyde dehydrogenase (NAD+): alkH.
- trans-3-Chloroallyl aldehyde <=> trans-3-Chloroacrylic acid. trans-3-Chloroallyl aldehyde + H2O <=> trans-3-Chloroacrylic acid + 2 H+ (R05237, EC 1.2.1.3). Catalysed by aldehyde dehydrogenase (NAD+): alkH.
- cis-3-Chloroallyl aldehyde <=> cis-3-Chloroacrylic acid. cis-3-Chloroallyl aldehyde + H2O <=> cis-3-Chloroacrylic acid + 2 H+ (R05238, EC 1.2.1.3). Catalysed by aldehyde dehydrogenase (NAD+): alkH.
- 2,4-Diamino-6-hydroxylaminotoluene <=> 2,4,6-Triaminotoluene (R08035, EC 1.8.1.22). Catalysed by dissimilatory sulfite reductase alpha subunit: dsvA; dissimilatory sulfite reductase beta subunit: dsvB; dissimilatory sulfite reductase flavoprotein subunit: preT.

This pathway is Microbial metabolism in diverse environments - Prosthecochloris sp. CIB 2401.
KEGG pathway proc01120
Class: Pathway map

## Modules complete in this genome
- Pentose phosphate pathway, oxidative phase, glucose-6P => ribulose-5P (M00006)
- Sulfur oxidation, SOX system, thiosulfate => sulfate (M00595)
- Nitrogen fixation, nitrogen => ammonia (M00175)
- Sulfide oxidation, sulfide => sulfur (M00985)
